One subsystem of 664662.50 (emmamglass/PATHGENN), a genome-scale metabolic model of Borreliella bavariensis: 4 reactions and 4 genes.
The model file names no subsystems; reactions are grouped by the subsystem or pathway that their identifiers have in BiGG, VMH, KEGG or MetaCyc, so a group may be only a fragment of its pathway.
Gene identifiers with a prefix, such as ndp:E2C04_14660, appear to be sequence matches in KEGG and can belong to other species.

reaction | equation | compartment | EC | gene rule | PMID
Urea-1-carboxylate amidohydrolase | Allophanate + H2O + 3 H+ → 2 CO2 + 2 NH3 | cytosol | 3.5.1.54 | ndp:E2C04_14660 | -
Carbamoyl-phosphate:L-ornithine carbamoyltransferase | Ornithine + Carbamoylphosphate → Citrulline + Phosphate + H+ | cytosol | 2.1.3.3 | bga:BG0869 | -
4-Guanidinobutanamide amidohydrolase | 4-Guanidinobutanamide + H2O → 4-Guanidinobutanoate + NH3 | cytosol | 3.5.1.4 | lagg:B0E33_10030 | -
ARGININE-DEIMINASE-RXN | L-Arginine + H2O → NH3 + Citrulline | cytosol | 3.5.3.6 | bga:BG0868 | -

Genes: ndp:E2C04_14660, bga:BG0869, lagg:B0E33_10030, bga:BG0868

Subsystem: Arginine and proline metabolism